Lysine biosynthesis in Mycobacterium abscessus (strain ATCC 19977 / DSM 44196)
Subsystem of Path2Models BMID000000140460, a genome-scale metabolic model of Mycobacterium abscessus (strain ATCC 19977 / DSM 44196). It holds 16 reactions and 27 genes.
The model assigns no subsystems; reactions are grouped by the KEGG pathway of their KEGG reaction, so a group may be only a fragment of its pathway. Arrows are two-way because the pipeline did not curate directions.

1. ATP:L-aspartate 4-phosphotransferase (MNXR861_i), EC 2.7.2.4
   ATP + L-aspartate(1-) <-> 4-phosphonato-L-aspartic acid(2-) + ADP  (intracellular)
   Genes: MAB_RS01875 or MetaCyc_GJTG_347_MONOMER

2. L-Aspartate-4-semialdehyde:NADP+ oxidoreductase (phosphorylating) (MNXR832_i), EC 1.2.1.11
   H(+) + 4-phosphonato-L-aspartic acid(2-) + NADPH <-> L-aspartate 4-semialdehyde + NADP(+) + phosphate  (intracellular)
   Genes: MAB_RS01880 or MetaCyc_GJTG_348_MONOMER

3. L-Homoserine:NAD+ oxidoreductase (MNXR3044_i), EC 1.1.1.3
   H(+) + NADH(2-) + L-aspartate 4-semialdehyde <-> L-homoserine zwitterion + NAD(+)  (intracellular)
   Genes: MAB_RS07395

4. L-homoserine:NADP+ oxidoreductase (MNXR3045_i), EC 1.1.1.3
   H(+) + L-aspartate 4-semialdehyde + NADPH <-> L-homoserine zwitterion + NADP(+)  (intracellular)
   Genes: MAB_RS07395 or MetaCyc_GJTG_1438_MONOMER

5. 2,3,4,5-Tetrahydrodipicolinate:NADP+ oxidoreductase (MNXR1556_i), EC 1.3.1.26
   H(+) + NADPH + (S)-2,3-dihydrodipicolinate <-> (S)-2,3,4,5-tetrahydrodipicolinate(2-) + NADP(+)  (intracellular)
   Genes: MAB_RS03820 or dapB

6. 2,3,4,5-Tetrahydrodipicolinate:NAD+ oxidoreductase (MNXR15595_i), EC 1.3.1.26
   H(+) + NADH(2-) + (S)-2,3-dihydrodipicolinate <-> (S)-2,3,4,5-tetrahydrodipicolinate(2-) + NAD(+)  (intracellular)
   Genes: MAB_RS03820 or dapB

7. Succinyl-CoA:2,3,4,5-tetrahydropyridine-2,6-dicarboxylate N-succinyltransferase (MNXR5036_i), EC 2.3.1.117
   H2O + (S)-2,3,4,5-tetrahydrodipicolinate(2-) + succinyl-CoA(5-) <-> CoA + L-2-succinylamino-6-oxoheptanedioate(3-)  (intracellular)
   Genes: dapD

8. N-Succinyl-L-2,6-diaminoheptanedioate:2-oxoglutarate amino-transferase (MNXR32377_i), EC 2.6.1.17
   L-2-succinylamino-6-oxoheptanedioate(3-) + L-glutamate <-> N-(3-carboxylatopropionyl)-LL-2,6-diaminopimelate(2-) + 2-oxoglutarate  (intracellular)
   Genes: MAB_RS04445 or MetaCyc_GJTG_1332_MONOMER

9. N-Succinyl-LL-2,6-diaminoheptanedioate amidohydrolase (MNXR4792_i), EC 3.5.1.18
   succinate(2-) + (2S,6S)-2,6-diaminopimelic acid dizwitterion <-> N-(3-carboxylatopropionyl)-LL-2,6-diaminopimelate(2-) + H2O  (intracellular)
   Genes: dapE or MetaCyc_GJTG_1340_MONOMER

10. R04336 (MNXR15641_i), EC 3.5.99.-
   H(+) + H2O + (S)-2,3,4,5-tetrahydrodipicolinate(2-) <-> (S)-2-amino-6-oxopimelate  (intracellular)

11. L-aspartate-4-semialdehyde hydro-lyase [adding pyruvate and cyclizing; (2S,4S)-4-hydroxy-2,3,4,5-tetrahydrodipicolinate-forming] (MNXR61396_i), EC 4.3.3.-, 4.3.3.7
   pyruvate + L-aspartate 4-semialdehyde <-> H(+) + H2O + (4S)-4-hydroxy-2,3,4,5-tetrahydro-(2S)-dipicolinate  (intracellular)
   Genes: MAB_RS05445 or dapA or MetaCyc_GJTG_1050_MONOMER or MetaCyc_GJTG_3100_MONOMER

12. UDP-N-acetylmuramoyl-L-alanyl-D-glutamyl-meso-2,6-diaminoheptanedioate:D-alanyl-D-alanine ligase(ADP-forming) (MNXR5251_i), EC 6.3.2.10, 6.3.2.15
   H(+) + UDP-N-acetylmuramoyl-L-alanyl-D-glutamyl-6-carboxy-L-lysyl-D-alanyl-D-alanine + ADP + phosphate <-> UDP-N-acetylmuramoyl-L-alanyl-D-gamma-glutamyl-meso-2,6-diaminoheptanedioate(4-) + ATP + D-alanyl-D-alanine  (intracellular)
   Genes: MAB_RS10245 or MetaCyc_GJTG_2013_MONOMER

13. UDP-N-acetylmuramoyl-L-alanyl-D-glutamate:(L)-meso-2,6-diaminoheptanedioate gamma-ligase (ADP-forming) (MNXR5186_i), EC 6.3.2.13
   H(+) + UDP-N-acetylmuramoyl-L-alanyl-D-gamma-glutamyl-meso-2,6-diaminoheptanedioate(4-) + ADP + phosphate <-> ATP + meso-2,6-diaminopimelic acid dizwitterion + UDP-N-acetylmuramoyl-L-alanyl-D-glutamate(4-)  (intracellular)
   Genes: MAB_RS10240 or MetaCyc_GJTG_2012_MONOMER

14. LL-2,6-Diaminoheptanedioate 2-epimerase (MNXR1432_i), EC 5.1.1.7
   (2S,6S)-2,6-diaminopimelic acid dizwitterion <-> meso-2,6-diaminopimelic acid dizwitterion  (intracellular)
   Genes: dapF or MetaCyc_GJTG_3059_MONOMER

15. meso-2,6-diaminoheptanedioate carboxy-lyase (L-lysine-forming) (MNXR1430_i), EC 4.1.1.20
   H(+) + meso-2,6-diaminopimelic acid dizwitterion <-> CO(2) + L-lysinium(1+)  (intracellular)
   Genes: lysA or lysA or MetaCyc_GJTG_1159_MONOMER or MetaCyc_GJTG_1437_MONOMER

16. 2-Hydroxybutane-1,2,4-tricarboxylate hydro-lyase (MNXR3441_i), EC 4.2.1.114, 4.2.1.36, 4.2.1.79
   H2O + but-1-ene-1,2,4-tricarboxylate <-> (2R)-homocitrate  (intracellular)
   Genes: acnA

Genes: MAB_RS01875, MetaCyc_GJTG_347_MONOMER, MAB_RS01880, MetaCyc_GJTG_348_MONOMER, MAB_RS07395, MetaCyc_GJTG_1438_MONOMER, MAB_RS10245, MetaCyc_GJTG_2013_MONOMER, MAB_RS05445, dapA, MetaCyc_GJTG_1050_MONOMER, MetaCyc_GJTG_3100_MONOMER, MAB_RS03820, dapB, dapD, MAB_RS04445, MetaCyc_GJTG_1332_MONOMER, dapE, MetaCyc_GJTG_1340_MONOMER, dapF, MetaCyc_GJTG_3059_MONOMER, lysA, MetaCyc_GJTG_1159_MONOMER, MetaCyc_GJTG_1437_MONOMER, MAB_RS10240, MetaCyc_GJTG_2012_MONOMER, acnA